Ascorbate and aldarate metabolism - Erythrobacter litoralis HTCC2594
KEGG pathway eli00053
Organism: Erythrobacter litoralis HTCC2594 (Prokaryotes > Bacteria > Alphaproteobacteria > Erythrobacter)
Genes are placed on KEGG's reference pathway by orthology. The organism may not use every step.
Class: Metabolism > Carbohydrate metabolism

[UDP-GlcA/GalA biosynthesis, UDP-Glc => UDP-GlcA => UDP-GalA (module M00999, complete in this genome)]
1. UDP-glucose => UDP-glucuronate. UDP-glucose + H2O + 2 NAD+ <=> UDP-glucuronate + 2 NADH + 2 H+ (R00286, EC 1.1.1.22). Catalysed by UDPglucose 6-dehydrogenase: ELI_01215.
2. UDP-glucuronate <=> UDP-D-galacturonate (R01385, EC 5.1.3.6). Catalysed by UDP-glucuronate 4-epimerase: ELI_13270.

[Further reactions]
  L-Galactose => L-Galactono-1,4-lactone. L-Galactose + NAD+ <=> L-Galactono-1,4-lactone + NADH + H+ (R07675, EC 1.1.1.122). Catalysed by D-threo-aldose 1-dehydrogenase: ELI_09965.

[Compounds on the reference map, across all species]
Pyruvate; 2-Oxoglutarate; UDP-glucose; Ascorbate; GDP-mannose; myo-Inositol; UDP-glucuronate; D-Glucuronate; D-Arabinose; D-Xylulose 5-phosphate; L-Arabinose; D-Galacturonate; 2,5-Dioxopentanoate; L-Arabinonate; D-Tagaturonate; UDP-D-galacturonate; 3-Dehydro-L-gulonate; D-Arabinono-1,4-lactone; 5-Dehydro-4-deoxy-D-glucarate; 2-Dehydro-3-deoxy-L-arabinonate; L-Gulonate; D-Glucarate; D-Arabinonate; D-Galactarate; L-Gulono-1,4-lactone; Monodehydroascorbate; L-Ribulose 5-phosphate; L-Arabinono-1,4-lactone; L-Galactono-1,4-lactone; 2-Hydroxy-3-oxopropanoate; Threonate; L-Galactose; GDP-L-galactose; D-Glucuronolactone; beta-D-Glucuronoside; 3-Dehydro-L-threonate; L-xylo-Hexulonolactone; L-Xylulose 5-phosphate; 2-Dehydro-3-deoxy-D-xylonate; 2-Dehydro-3-deoxy-D-glucarate; 1-Phospho-alpha-D-galacturonate; (4R,5S)-4,5,6-Trihydroxy-2,3-dioxohexanoate; D-Glucuronate 1-phosphate; L-Xylonate; L-Lyxonate; Dehydroascorbate; Dehydro-D-arabinono-1,4-lactone; 3-Dehydro-L-gulonate 6-phosphate; L-Gulose; L-Gulose 1-phosphate; GDP-L-gulose; beta-L-Galactose 1-phosphate; L-Galactonate; L-Ascorbate 6-phosphate; D-Galactaro-1,5-lactone; D-Galactaro-1,4-lactone; L-Galactono-1,5-lactone

[Modules complete in this genome]
  UDP-GlcA/GalA biosynthesis, UDP-Glc => UDP-GlcA => UDP-GalA (M00999)

[Related pathways]
  Citrate cycle (TCA cycle); Pentose and glucuronate interconversions; Fructose and mannose metabolism; Amino sugar and nucleotide sugar metabolism; Glyoxylate and dicarboxylate metabolism
